Other Amino Acid Metabolism in an organism or community that the file does not name
Subsystem of P2_A3 (Mvgnu/glyclact), a genome-scale metabolic model of an organism or community that the file does not name. It holds 3 reactions and 3 genes.
The model file names no subsystems; reactions are grouped by the subsystem or pathway that their identifiers have in BiGG, VMH, KEGG or MetaCyc, so a group may be only a fragment of its pathway.

1. 4 acetamidobutyrate deacetylase, EC 3.5.1.63
   4 Acetamidobutanoate + H2O => 4-Aminobutanoate + Acetate  (cytosol)
   Rhea 15897, 15898; KEGG R01987; MetaNetX MNXR95134

2. Amidase, EC 3.5.1.4
   Acetamide + H2O => Acetate + Ammonium  (cytosol)
   Genes: JCDJINHA_02420
   Rhea 45048, 45049; KEGG R00321; MetaNetX MNXR95815

3. Choline dehydrogenase, EC 1.1.1.1
   Choline + NAD+ => Betaine aldehyde + H+ + NADH  (cytosol)
   Genes: JCDJINHA_00836 or JCDJINHA_03800
   Rhea 33051, 33052; KEGG R08557; MetaNetX MNXR96697